Lactobacillus plantarum strain LP3 (Tjmoutinho/Lactobacillus): Sphingolipid metabolism
Organism: Lactiplantibacillus plantarum
5 reactions and 4 genes.
The model file names no subsystems; reactions are grouped by the subsystem or pathway that their identifiers have in BiGG, VMH, KEGG or MetaCyc, so a group may be only a fragment of its pathway.

reaction | equation | compartment | EC | gene rule | PMID
beta-D-Galactosyl-1,4-beta-D-glucosylceramide galactohydrolase | H2O + LacCer ⇌ Galactose + Glucocerebroside | cytosol | 3.2.1.23 | 1590_._548_._peg_._2993 | -
beta-D-Galactosyl-1,4-beta-D-glucosylceramide galactohydrolase | H2O + LacCer ⇌ beta D-Galactose + Glucocerebroside | cytosol | 3.2.1.23 | 1590_._548_._peg_._2993 | -
Sphingomyelin cholinephosphohydrolase | H2O + Sphingomyelin ⇌ H+ + Ceramide + Phosphocholine | cytosol | 3.1.4.12 | 1590_._548_._peg_._2935 | -
Acylneuraminyl hydrolase | Neu5Ac + Cerebroside ⇌ H2O + GM4 | cytosol | 3.2.1.18 | 1590_._548_._peg_._3119 | -
CDPcholine:sphingosine cholinephosphotransferase | CDPcholine + Sphingoid ⇌ CMP + H+ + Sphingosyl-phosphocholine | cytosol | 2.7.8.10 | 1590_._548_._peg_._1572 | -

Genes: 1590_._548_._peg_._2993, 1590_._548_._peg_._2935, 1590_._548_._peg_._3119, 1590_._548_._peg_._1572